Heme synthesis in Clostridiaceae nov ERR2221331
Subsystem of AGORA2 Clostridiaceae nov ERR2221331, a genome-scale metabolic model of Clostridiaceae nov ERR2221331, version 2.01. It holds 5 reactions and 5 genes.

1. Coproporphyrinogen Oxidase (O2 Required), EC 1.3.3.3
   Coproporphyrinogen III + 2 H+ + O2 → 2 CO2 + 2 H2O + Protoporphyrinogen IX  (cytosol)
   Genes: ERR2221331.contigs.RAST.CDS.1043
   Rhea 18260; KEGG R03220; MetaNetX MNXR96880

2. glutamate-1-semialdehyde aminotransferase, EC 5.4.3.8
   L-Glutamate 1-semialdehyde ⇌ 5-Amino-4-oxopentanoate  (cytosol)
   Genes: ERR2221331.contigs.RAST.CDS.2188
   MetaNetX MNXR2422

3. Porphobilinogen Synthase, EC 4.2.1.24
   2 5-Amino-4-oxopentanoate → 2 H2O + H+ + Porphobilinogen  (cytosol)
   Genes: ERR2221331.contigs.RAST.CDS.2187
   Rhea 24067; KEGG R00036; MetaNetX MNXR103095

4. Hydroxymethylbilane Synthase, EC 2.5.1.61, 4.3.1.8
   H2O + 4 Porphobilinogen → Hydroxymethylbilane + 4 Ammonium  (cytosol)
   Genes: ERR2221331.contigs.RAST.CDS.2185
   Rhea 13188; KEGG R00084; MetaNetX MNXR100658

5. Uroporphyrinogen-Iii Synthase, EC 4.2.1.75
   Hydroxymethylbilane → H2O + Uroporphyrinogen III  (cytosol)
   Genes: ERR2221331.contigs.RAST.CDS.2186
   KEGG R03165; MetaNetX MNXR105139

Genes: ERR2221331.contigs.RAST.CDS.1043, ERR2221331.contigs.RAST.CDS.2188, ERR2221331.contigs.RAST.CDS.2185, ERR2221331.contigs.RAST.CDS.2187, ERR2221331.contigs.RAST.CDS.2186